One subsystem of 293387.0 (lanl/friendlyNets), a genome-scale metabolic model of Bacillus altitudinis: 6 reactions and 6 genes.
The model file names no subsystems; reactions are grouped by the subsystem or pathway that their identifiers have in BiGG, VMH, KEGG or MetaCyc, so a group may be only a fragment of its pathway.

- 4-(Phosphonooxy)-threonine + NAD ⇌ 2-Amino-3-oxo-4-phosphonooxybutyrate + NADH + H+ in the cytosol. NAD-dependent threonine 4-phosphate dehydrogenase (EC 1.1.1.262), encoded by WP_017368031.1.
- Pyridoxal + ATP → Pyridoxal phosphate + ADP + H+ in the cytosol. ATP:pyridoxal 5'-phosphotransferase (EC 2.7.1.35), encoded by WP_008343648.1.
- H2O + 4-(Phosphonooxy)-threonine → 4-Hydroxy-L-threonine + Phosphate in the cytosol. O-Phospho-4-hydroxy-L-threonine phospho-lyase (adding water) (EC 4.2.3.1), encoded by WP_039963831.1.
- PM + ATP → Pyridoxamine phosphate + ADP + H+ in the cytosol. ATP:pyridoxal 5'-phosphotransferase (EC 2.7.1.35), encoded by WP_008343648.1.
- L-Glutamine + Glyceraldehyde3-phosphate + D-Ribulose5-phosphate → 3 H2O + Phosphate + Pyridoxal phosphate + L-Glutamate + H+ in the cytosol. Pyridoxal 5-phosphate synthase, encoded by WP_008342033.1 or WP_008342030.1.
- 2-Oxoglutarate + 4-(Phosphonooxy)-threonine ⇌ 2-Oxo-3-hydroxy-4-phosphobutanoate + L-Glutamate in the cytosol. O-Phospho-4-hydroxy-L-threonine:2-oxoglutarate aminotransferase (EC 2.6.1.52), encoded by WP_270108702.1.

Genes: WP_017368031.1, WP_008343648.1, WP_039963831.1, WP_008342033.1, WP_008342030.1, WP_270108702.1

Subsystem: Vitamin B6 metabolism